One subsystem of Gut microbiome atlas model msp_0852, a genome-scale metabolic model of Absiella dolichum (metagenomic species pangenome msp_0852): 8 reactions.
The model file names no subsystems; reactions are grouped by the subsystem or pathway that their identifiers have in BiGG, VMH, KEGG or MetaCyc, so a group may be only a fragment of its pathway.

reaction | equation | compartment | EC | gene rule | PMID
L-Phenylalanine:2-oxoglutarate aminotransferase | 2-Oxoglutarate + L-Phenylalanine ⇌ L-Glutamate + Phenylpyruvate | cytosol | 2.6.1.1, 2.6.1.1, 2.6.1.9, 2.6.1.5, 2.6.1.57, 2.6.1.58, 2.6.1.9 | - | -
S-Adenosyl-L-methionine:caffeoyl-CoA 3-O-methyltransferase | S-Adenosyl-L-methionine + Caffeoyl-CoA → S-Adenosyl-homocysteine + H+ + Feruloyl-CoA | cytosol | 2.1.1.104 | - | -
Phenylpropanoate:NAD+ delta2-oxidoreductase | NADH + H+ + (E)-Cinnamate → NAD + Phenylpropanoate | cytosol | 1.3.1.31 | - | -
Phenylacetate:CoA ligase | ATP + CoA + PACT → PPi + AMP + Phenylacetyl-CoA | cytosol | 6.2.1.30 | - | -
2-hydroxy-6-ketonona-2,4-dienedioic acid hydrolase | H2O + 2-Hydroxy-6-oxonona-2,4-diene-1,9-dioate → Succinate + H+ + Oxopent-4-enoate | cytosol | 3.7.1.- | - | -
Acetyl-CoA:D-amino-acid N-acetyltransferase | Acetyl-CoA + D-Phenylalanine → CoA + H+ + N-Acetyl-D-phenylalanine | cytosol | 2.3.1.36 | - | -
2-hydroxy-6-ketononotrienedioate hydrolase | H2O + 2-Hydroxy-6-ketononatrienedioate → H+ + Fumarate + Oxopent-4-enoate | cytosol | 3.7.1.- | - | -
(S)-3-hydroxyacyl-CoA:NAD+ oxidoreductase | NADH + H+ + 3-Oxoadipyl-CoA → NAD + (3S)-3-Hydroxyadipyl-CoA | cytosol | 1.1.1.35 | - | -

Subsystem: Phenylalanine metabolism